A KEGG organism pathway
Organism: Staphylococcus aureus subsp. aureus 6850 (MSSA) (Prokaryotes > Bacteria > Bacilli > Staphylococcus) (part 1 of 6)
Derived from the reference map by orthology, which does not show that the pathway is active here.

[Reaction sequence 1]
(1) Acetyl-[acyl-carrier protein] + Malonyl-[acyl-carrier protein] <=> Acetoacetyl-[acp]. Acetyl-[acyl-carrier protein] + Malonyl-[acyl-carrier protein] <=> Acetoacetyl-[acp] + CO2 + Acyl-carrier protein (R04355, EC 2.3.1.179). Catalysed by 3-oxoacyl-[acyl-carrier-protein] synthase II: fabF (RSAU_000859).
(2) Acetoacetyl-[acp] <=> (3R)-3-Hydroxybutanoyl-[acyl-carrier protein]. (3R)-3-Hydroxybutanoyl-[acyl-carrier protein] + NADP+ <=> Acetoacetyl-[acp] + NADPH + H+ (R04533, EC 1.1.1.100). Catalysed by 3-oxoacyl-[acyl-carrier protein] reductase: fabG (RSAU_001113), RSAU_001163.
(3) (3R)-3-Hydroxybutanoyl-[acyl-carrier protein] <=> But-2-enoyl-[acyl-carrier protein]. (3R)-3-Hydroxybutanoyl-[acyl-carrier protein] <=> But-2-enoyl-[acyl-carrier protein] + H2O (R04428, EC 4.2.1.59). Catalysed by 3-hydroxyacyl-[acyl-carrier-protein] dehydratase: fabZ (RSAU_001937).
(4) But-2-enoyl-[acyl-carrier protein] <=> Butyryl-[acp]. Butyryl-[acp] + NAD+ <=> But-2-enoyl-[acyl-carrier protein] + NADH + H+ (R04429, EC 1.3.1.9). Catalysed by enoyl-[acyl-carrier protein] reductase I: fabI (RSAU_000889). Alternatively: Butyryl-[acp] + NADP+ <=> But-2-enoyl-[acyl-carrier protein] + NADPH + H+ (R04430, EC 1.3.1.10). Catalysed by enoyl-[acyl-carrier protein] reductase I: fabI.
(5) Butyryl-[acp] + Malonyl-[acyl-carrier protein] <=> 3-Oxohexanoyl-[acp]. Butyryl-[acp] + Malonyl-[acyl-carrier protein] <=> 3-Oxohexanoyl-[acp] + CO2 + Acyl-carrier protein (R04952, EC 2.3.1.179). Catalysed by 3-oxoacyl-[acyl-carrier-protein] synthase II: fabF.
(6) 3-Oxohexanoyl-[acp] <=> (3R)-3-Hydroxyhexanoyl-[acyl-carrier protein]. (3R)-3-Hydroxyhexanoyl-[acyl-carrier protein] + NADP+ <=> 3-Oxohexanoyl-[acp] + NADPH + H+ (R04953, EC 1.1.1.100). Catalysed by 3-oxoacyl-[acyl-carrier protein] reductase: fabG, RSAU_001163.
(7) (3R)-3-Hydroxyhexanoyl-[acyl-carrier protein] <=> trans-Hex-2-enoyl-[acp]. (3R)-3-Hydroxyhexanoyl-[acyl-carrier protein] <=> trans-Hex-2-enoyl-[acp] + H2O (R04954, EC 4.2.1.59). Catalysed by 3-hydroxyacyl-[acyl-carrier-protein] dehydratase: fabZ.
(8) trans-Hex-2-enoyl-[acp] <=> Hexanoyl-[acp]. Hexanoyl-[acp] + NAD+ <=> trans-Hex-2-enoyl-[acp] + NADH + H+ (R04955, EC 1.3.1.9). Catalysed by enoyl-[acyl-carrier protein] reductase I: fabI. Alternatively: Hexanoyl-[acp] + NADP+ <=> trans-Hex-2-enoyl-[acp] + NADPH + H+ (R04956, EC 1.3.1.10). Catalysed by enoyl-[acyl-carrier protein] reductase I: fabI.
(9) Hexanoyl-[acp] + Malonyl-[acyl-carrier protein] <=> 3-Oxooctanoyl-[acp]. Hexanoyl-[acp] + Malonyl-[acyl-carrier protein] <=> 3-Oxooctanoyl-[acp] + CO2 + Acyl-carrier protein (R04957, EC 2.3.1.179). Catalysed by 3-oxoacyl-[acyl-carrier-protein] synthase II: fabF.
(10) 3-Oxooctanoyl-[acp] <=> (3R)-3-Hydroxyoctanoyl-[acyl-carrier protein]. (3R)-3-Hydroxyoctanoyl-[acyl-carrier protein] + NADP+ <=> 3-Oxooctanoyl-[acp] + NADPH + H+ (R04536, EC 1.1.1.100). Catalysed by 3-oxoacyl-[acyl-carrier protein] reductase: fabG, RSAU_001163.
(11) (3R)-3-Hydroxyoctanoyl-[acyl-carrier protein] <=> trans-Oct-2-enoyl-[acp]. (3R)-3-Hydroxyoctanoyl-[acyl-carrier protein] <=> trans-Oct-2-enoyl-[acp] + H2O (R04537, EC 4.2.1.59). Catalysed by 3-hydroxyacyl-[acyl-carrier-protein] dehydratase: fabZ.
(12) trans-Oct-2-enoyl-[acp] <=> Octanoyl-[acp]. Octanoyl-[acp] + NAD+ <=> trans-Oct-2-enoyl-[acp] + NADH + H+ (R04958, EC 1.3.1.9). Catalysed by enoyl-[acyl-carrier protein] reductase I: fabI. Alternatively: Octanoyl-[acp] + NADP+ <=> trans-Oct-2-enoyl-[acp] + NADPH + H+ (R04959, EC 1.3.1.10). Catalysed by enoyl-[acyl-carrier protein] reductase I: fabI.
(13) Octanoyl-[acp] + Malonyl-[acyl-carrier protein] <=> 3-Oxodecanoyl-[acp]. Octanoyl-[acp] + Malonyl-[acyl-carrier protein] <=> 3-Oxodecanoyl-[acp] + CO2 + Acyl-carrier protein (R04960, EC 2.3.1.179). Catalysed by 3-oxoacyl-[acyl-carrier-protein] synthase II: fabF.
(14) 3-Oxodecanoyl-[acp] <=> (3R)-3-Hydroxydecanoyl-[acyl-carrier protein]. (3R)-3-Hydroxydecanoyl-[acyl-carrier protein] + NADP+ <=> 3-Oxodecanoyl-[acp] + NADPH (R04534, EC 1.1.1.100). Catalysed by 3-oxoacyl-[acyl-carrier protein] reductase: fabG, RSAU_001163.
(15) (3R)-3-Hydroxydecanoyl-[acyl-carrier protein] <=> trans-Dec-2-enoyl-[acp]. (3R)-3-Hydroxydecanoyl-[acyl-carrier protein] <=> trans-Dec-2-enoyl-[acp] + H2O (R04535, EC 4.2.1.59). Catalysed by 3-hydroxyacyl-[acyl-carrier-protein] dehydratase: fabZ.
(16) trans-Dec-2-enoyl-[acp] <=> Decanoyl-[acp]. Decanoyl-[acp] + NAD+ <=> trans-Dec-2-enoyl-[acp] + NADH + H+ (R04961, EC 1.3.1.9). Catalysed by enoyl-[acyl-carrier protein] reductase I: fabI. Alternatively: Decanoyl-[acp] + NADP+ <=> trans-Dec-2-enoyl-[acp] + NADPH + H+ (R04962, EC 1.3.1.10). Catalysed by enoyl-[acyl-carrier protein] reductase I: fabI.
(17) Decanoyl-[acp] + Malonyl-[acyl-carrier protein] <=> 3-Oxododecanoyl-[acp]. Decanoyl-[acp] + Malonyl-[acyl-carrier protein] <=> 3-Oxododecanoyl-[acp] + CO2 + Acyl-carrier protein (R04963, EC 2.3.1.179). Catalysed by 3-oxoacyl-[acyl-carrier-protein] synthase II: fabF.
(18) 3-Oxododecanoyl-[acp] <=> (3R)-3-Hydroxydodecanoyl-[acyl-carrier protein]. (3R)-3-Hydroxydodecanoyl-[acyl-carrier protein] + NADP+ <=> 3-Oxododecanoyl-[acp] + NADPH + H+ (R04964, EC 1.1.1.100). Catalysed by 3-oxoacyl-[acyl-carrier protein] reductase: fabG, RSAU_001163.
(19) (3R)-3-Hydroxydodecanoyl-[acyl-carrier protein] <=> trans-Dodec-2-enoyl-[acp]. (3R)-3-Hydroxydodecanoyl-[acyl-carrier protein] <=> trans-Dodec-2-enoyl-[acp] + H2O (R04965, EC 4.2.1.59). Catalysed by 3-hydroxyacyl-[acyl-carrier-protein] dehydratase: fabZ.
(20) trans-Dodec-2-enoyl-[acp] <=> Dodecanoyl-[acyl-carrier protein]. Dodecanoyl-[acyl-carrier protein] + NAD+ <=> trans-Dodec-2-enoyl-[acp] + NADH + H+ (R04724, EC 1.3.1.9). Catalysed by enoyl-[acyl-carrier protein] reductase I: fabI. Alternatively: Dodecanoyl-[acyl-carrier protein] + NADP+ <=> trans-Dodec-2-enoyl-[acp] + NADPH + H+ (R04725, EC 1.3.1.10). Catalysed by enoyl-[acyl-carrier protein] reductase I: fabI.
(21) Dodecanoyl-[acyl-carrier protein] + Malonyl-[acyl-carrier protein] <=> 3-Oxotetradecanoyl-[acp]. Dodecanoyl-[acyl-carrier protein] + Malonyl-[acyl-carrier protein] <=> 3-Oxotetradecanoyl-[acp] + CO2 + Acyl-carrier protein (R04726, EC 2.3.1.179). Catalysed by 3-oxoacyl-[acyl-carrier-protein] synthase II: fabF.
(22) 3-Oxotetradecanoyl-[acp] <=> (3R)-3-Hydroxytetradecanoyl-[acyl-carrier protein]. (3R)-3-Hydroxytetradecanoyl-[acyl-carrier protein] + NADP+ <=> 3-Oxotetradecanoyl-[acp] + NADPH + H+ (R04566, EC 1.1.1.100). Catalysed by 3-oxoacyl-[acyl-carrier protein] reductase: fabG, RSAU_001163.
(23) (3R)-3-Hydroxytetradecanoyl-[acyl-carrier protein] <=> trans-Tetradec-2-enoyl-[acp]. (3R)-3-Hydroxytetradecanoyl-[acyl-carrier protein] <=> trans-Tetradec-2-enoyl-[acp] + H2O (R04568, EC 4.2.1.59). Catalysed by 3-hydroxyacyl-[acyl-carrier-protein] dehydratase: fabZ.
(24) trans-Tetradec-2-enoyl-[acp] <=> Tetradecanoyl-[acp]. Tetradecanoyl-[acp] + NAD+ <=> trans-Tetradec-2-enoyl-[acp] + NADH + H+ (R04966, EC 1.3.1.9). Catalysed by enoyl-[acyl-carrier protein] reductase I: fabI. Alternatively: Tetradecanoyl-[acp] + NADP+ <=> trans-Tetradec-2-enoyl-[acp] + NADPH + H+ (R04967, EC 1.3.1.10). Catalysed by enoyl-[acyl-carrier protein] reductase I: fabI.
(25) Tetradecanoyl-[acp] + Malonyl-[acyl-carrier protein] <=> 3-Oxohexadecanoyl-[acp]. Tetradecanoyl-[acp] + Malonyl-[acyl-carrier protein] <=> 3-Oxohexadecanoyl-[acp] + CO2 + Acyl-carrier protein (R04968, EC 2.3.1.179). Catalysed by 3-oxoacyl-[acyl-carrier-protein] synthase II: fabF.
(26) 3-Oxohexadecanoyl-[acp] <=> (3R)-3-Hydroxypalmitoyl-[acyl-carrier protein]. (3R)-3-Hydroxypalmitoyl-[acyl-carrier protein] + NADP+ <=> 3-Oxohexadecanoyl-[acp] + NADPH + H+ (R04543, EC 1.1.1.100). Catalysed by 3-oxoacyl-[acyl-carrier protein] reductase: fabG, RSAU_001163.
(27) (3R)-3-Hydroxypalmitoyl-[acyl-carrier protein] <=> trans-Hexadec-2-enoyl-[acp]. (3R)-3-Hydroxypalmitoyl-[acyl-carrier protein] <=> trans-Hexadec-2-enoyl-[acp] + H2O (R04544, EC 4.2.1.59). Catalysed by 3-hydroxyacyl-[acyl-carrier-protein] dehydratase: fabZ.
(28) trans-Hexadec-2-enoyl-[acp] <=> Hexadecanoyl-[acp]. Hexadecanoyl-[acp] + NAD+ <=> trans-Hexadec-2-enoyl-[acp] + NADH + H+ (R04969, EC 1.3.1.9). Catalysed by enoyl-[acyl-carrier protein] reductase I: fabI. Alternatively: Hexadecanoyl-[acp] + NADP+ <=> trans-Hexadec-2-enoyl-[acp] + NADPH + H+ (R04970, EC 1.3.1.10). Catalysed by enoyl-[acyl-carrier protein] reductase I: fabI.

[Reaction sequence 2]
(1) Acetyl-CoA + Oxaloacetate <=> Citrate. Citrate + CoA <=> Acetyl-CoA + H2O + Oxaloacetate (R00351, EC 2.3.3.5). Catalysed by 2-methylcitrate synthase: RSAU_001553.
(2) Citrate <=> Isocitrate. Citrate <=> cis-Aconitate + H2O (R01325, EC 4.2.1.3). Catalysed by aconitate hydratase A / 2-methylisocitrate dehydratase: citB (RSAU_001232). Then: Isocitrate <=> cis-Aconitate + H2O (R01900, EC 4.2.1.3). Catalysed by aconitate hydratase A / 2-methylisocitrate dehydratase: citB. Alternatively: Citrate <=> Isocitrate (R01324, EC 4.2.1.3). Catalysed by aconitate hydratase A / 2-methylisocitrate dehydratase: citB.
(3) Isocitrate <=> 2-Oxoglutarate. Isocitrate + NADP+ <=> Oxalosuccinate + NADPH + H+ (R01899, EC 1.1.1.42). Catalysed by isocitrate dehydrogenase: citC (RSAU_001552). Then: Oxalosuccinate <=> 2-Oxoglutarate + CO2 (R00268, EC 1.1.1.42). Catalysed by isocitrate dehydrogenase: citC. Alternatively: Isocitrate + NADP+ <=> 2-Oxoglutarate + CO2 + NADPH + H+ (R00267, EC 1.1.1.42). Catalysed by isocitrate dehydrogenase: citC.
(4) 2-Oxoglutarate + Enzyme N6-(lipoyl)lysine => [Dihydrolipoyllysine-residue succinyltransferase] S-succinyldihydrolipoyllysine. 2-Oxoglutarate + Thiamin diphosphate <=> 3-Carboxy-1-hydroxypropyl-ThPP + CO2 (R00621, EC 1.2.4.2). Catalysed by 2-oxoglutarate dehydrogenase E1 component: odhA (RSAU_001293). Then: 3-Carboxy-1-hydroxypropyl-ThPP + Enzyme N6-(lipoyl)lysine <=> [Dihydrolipoyllysine-residue succinyltransferase] S-succinyldihydrolipoyllysine + Thiamin diphosphate (R03316, EC 1.2.4.2). Catalysed by 2-oxoglutarate dehydrogenase E1 component: odhA. Alternatively: 2-Oxoglutarate + Enzyme N6-(lipoyl)lysine <=> [Dihydrolipoyllysine-residue succinyltransferase] S-succinyldihydrolipoyllysine + CO2 (R01700, EC 1.2.4.2). Catalysed by 2-oxoglutarate dehydrogenase E1 component: odhA.
(5) [Dihydrolipoyllysine-residue succinyltransferase] S-succinyldihydrolipoyllysine => Succinyl-CoA + Enzyme N6-(dihydrolipoyl)lysine. Succinyl-CoA + Enzyme N6-(dihydrolipoyl)lysine <=> CoA + [Dihydrolipoyllysine-residue succinyltransferase] S-succinyldihydrolipoyllysine (R02570, EC 2.3.1.61). Catalysed by 2-oxoglutarate dehydrogenase E2 component (dihydrolipoamide succinyltransferase): odhB (RSAU_001292).
(6) Enzyme N6-(dihydrolipoyl)lysine <=> Enzyme N6-(lipoyl)lysine. Enzyme N6-(dihydrolipoyl)lysine + NAD+ <=> Enzyme N6-(lipoyl)lysine + NADH + H+ (R07618, EC 1.8.1.4). Catalysed by dihydrolipoyl dehydrogenase: pdhD (RSAU_000981), lpdA (RSAU_001385).
- Alternative to steps 4-5: 2-Oxoglutarate <=> Succinyl-CoA. 2 Reduced ferredoxin + Succinyl-CoA + CO2 + 2 H+ <=> 2 Oxidized ferredoxin + 2-Oxoglutarate + CoA (R01197, EC 1.2.7.11, 1.2.7.3). Catalysed by 2-oxoglutarate/2-oxoacid ferredoxin oxidoreductase subunit alpha: RSAU_001172; 2-oxoglutarate/2-oxoacid ferredoxin oxidoreductase subunit beta: RSAU_001173.
(7) Succinyl-CoA <=> Succinate. ATP + Succinate + CoA <=> ADP + Orthophosphate + Succinyl-CoA (R00405, EC 6.2.1.5). Catalysed by succinyl-CoA synthetase alpha subunit: sucD (RSAU_001128); succinyl-CoA synthetase beta subunit: sucC (RSAU_001127).
(8) Succinate <=> Fumarate. Quinone + Succinate <=> Hydroquinone + Fumarate (R02164, EC 1.3.5.1). Catalysed by succinate dehydrogenase flavoprotein subunit: sdhA (RSAU_001032); succinate dehydrogenase iron-sulfur subunit: sdhB (RSAU_001033); succinate dehydrogenase cytochrome b subunit: sdhC (RSAU_001031).
(9) Fumarate <=> (S)-Malate. (S)-Malate <=> Fumarate + H2O (R01082, EC 4.2.1.2). Catalysed by fumarate hydratase, class II: fumC (RSAU_001710).
(10) (S)-Malate <=> Oxaloacetate. (S)-Malate + Quinone <=> Oxaloacetate + Hydroquinone (R00361, EC 1.1.5.4). Catalysed by malate dehydrogenase (quinone): mqo1 (RSAU_002203), mqo2 (RSAU_002448).

[Reaction sequence 3 (genes listed for only part of it)]
(1) GTP <=> Formamidopyrimidine nucleoside triphosphate. GTP + H2O <=> Formamidopyrimidine nucleoside triphosphate (R00428, EC 3.5.4.16). Catalysed by GTP cyclohydrolase IB: RSAU_000520.
(2) Formamidopyrimidine nucleoside triphosphate <=> 2,5-Diaminopyrimidine nucleoside triphosphate. Formamidopyrimidine nucleoside triphosphate + H2O <=> 2,5-Diaminopyrimidine nucleoside triphosphate + Formate (R05046, EC 3.5.4.16). Catalysed by GTP cyclohydrolase IB: RSAU_000520.
(3) 2,5-Diaminopyrimidine nucleoside triphosphate <=> 2,5-Diamino-6-(5'-triphosphoryl-3',4'-trihydroxy-2'-oxopentyl)-amino-4-oxopyrimidine (R05048, EC 3.5.4.16). Catalysed by GTP cyclohydrolase IB: RSAU_000520.
(4) 2,5-Diamino-6-(5'-triphosphoryl-3',4'-trihydroxy-2'-oxopentyl)-amino-4-oxopyrimidine <=> 7,8-Dihydroneopterin 3'-triphosphate. 7,8-Dihydroneopterin 3'-triphosphate + H2O <=> 2,5-Diamino-6-(5'-triphosphoryl-3',4'-trihydroxy-2'-oxopentyl)-amino-4-oxopyrimidine (R04639, EC 3.5.4.16). Catalysed by GTP cyclohydrolase IB: RSAU_000520.
(5) 7,8-Dihydroneopterin 3'-triphosphate <=> Dihydroneopterin phosphate. Reaction R04638. No gene is listed for this step.
(6) Dihydroneopterin phosphate <=> 7,8-Dihydroneopterin. Reaction R04621. No gene is listed for this step.
- Alternative to steps 5-6: 7,8-Dihydroneopterin 3'-triphosphate <=> 7,8-Dihydroneopterin. 7,8-Dihydroneopterin 3'-triphosphate + 3 H2O <=> 7,8-Dihydroneopterin + 3 Orthophosphate (R04620, EC 3.1.3.1). Catalysed by alkaline phosphatase: RSAU_002470.
(7) 7,8-Dihydroneopterin <=> 6-(Hydroxymethyl)-7,8-dihydropterin. 7,8-Dihydroneopterin <=> Glycolaldehyde + 6-(Hydroxymethyl)-7,8-dihydropterin (R03504, EC 4.1.2.25). Catalysed by 7,8-dihydroneopterin aldolase/epimerase/oxygenase: folB (RSAU_000454).
(8) 6-(Hydroxymethyl)-7,8-dihydropterin <=> 6-Hydroxymethyl-7,8-dihydropterin diphosphate. ATP + 6-(Hydroxymethyl)-7,8-dihydropterin <=> AMP + 6-Hydroxymethyl-7,8-dihydropterin diphosphate (R03503, EC 2.7.6.3). Catalysed by 2-amino-4-hydroxy-6-hydroxymethyldihydropteridine diphosphokinase: folK (RSAU_000455).
(9) From the product of step 7: 6-(Hydroxymethyl)-7,8-dihydropterin <=> Dihydropteroate. 6-(Hydroxymethyl)-7,8-dihydropterin + 4-Aminobenzoate <=> Dihydropteroate + H2O (R03066, EC 2.5.1.15). Catalysed by dihydropteroate synthase: folP (RSAU_000453).
(10) From the product of step 8: 6-Hydroxymethyl-7,8-dihydropterin diphosphate <=> Dihydropteroate. 6-Hydroxymethyl-7,8-dihydropterin diphosphate + 4-Aminobenzoate <=> Diphosphate + Dihydropteroate (R03067, EC 2.5.1.15). Catalysed by dihydropteroate synthase: folP.
(11) Dihydropteroate <=> Dihydrofolate. ATP + Dihydropteroate + L-Glutamate <=> ADP + Orthophosphate + Dihydrofolate (R02237, EC 6.3.2.12, 6.3.2.17). Catalysed by dihydrofolate synthase / folylpolyglutamate synthase: folC (RSAU_001522).
(12) Dihydrofolate <=> Tetrahydrofolate. Tetrahydrofolate + NAD+ <=> Dihydrofolate + NADH + H+ (R00936, EC 1.5.1.3). Catalysed by dihydrofolate reductase: dfrA (RSAU_001305). Alternatively: Tetrahydrofolate + NADP+ <=> Dihydrofolate + NADPH + H+ (R00939, EC 1.5.1.3). Catalysed by dihydrofolate reductase: dfrA.

[Reaction sequence 4]
(1) beta-D-Glucose 6-phosphate <=> D-Glucono-1,5-lactone 6-phosphate. beta-D-Glucose 6-phosphate + NADP+ <=> D-Glucono-1,5-lactone 6-phosphate + NADPH + H+ (R02736, EC 1.1.1.363, 1.1.1.49). Catalysed by glucose-6-phosphate 1-dehydrogenase: zwf (RSAU_001372). Alternatively: beta-D-Glucose 6-phosphate + NAD+ <=> D-Glucono-1,5-lactone 6-phosphate + NADH + H+ (R10907, EC 1.1.1.363). Catalysed by glucose-6-phosphate 1-dehydrogenase: zwf.
(2) D-Glucono-1,5-lactone 6-phosphate <=> 6-Phospho-D-gluconate. D-Glucono-1,5-lactone 6-phosphate + H2O <=> 6-Phospho-D-gluconate (R02035, EC 3.1.1.31). Catalysed by 6-phosphogluconolactonase: RSAU_001808.
(3) 6-Phospho-D-gluconate <=> D-Ribulose 5-phosphate. 6-Phospho-D-gluconate + NADP+ <=> D-Ribulose 5-phosphate + CO2 + NADPH + H+ (R01528, EC 1.1.1.44). Catalysed by 6-phosphogluconate dehydrogenase: gnd (RSAU_001377). Alternatively: 6-Phospho-D-gluconate + NAD+ <=> D-Ribulose 5-phosphate + CO2 + NADH + H+ (R10221, EC 1.1.1.343). Catalysed by 6-phosphogluconate dehydrogenase: gnd.
(4) D-Ribulose 5-phosphate <=> D-Xylulose 5-phosphate (R01529, EC 5.1.3.1). Catalysed by ribulose-phosphate 3-epimerase: rpe (RSAU_001104).
(5) From the product of step 3: D-Ribulose 5-phosphate <=> D-Ribose 5-phosphate. D-Ribose 5-phosphate <=> D-Ribulose 5-phosphate (R01056, EC 5.3.1.6). Catalysed by ribose 5-phosphate isomerase A: rpiA (RSAU_002171).
(6) D-Ribose 5-phosphate + D-Xylulose 5-phosphate <=> Sedoheptulose 7-phosphate + D-Glyceraldehyde 3-phosphate. Sedoheptulose 7-phosphate + D-Glyceraldehyde 3-phosphate <=> D-Ribose 5-phosphate + D-Xylulose 5-phosphate (R01641, EC 2.2.1.1). Catalysed by transketolase: tkt (RSAU_001224).
(7) Sedoheptulose 7-phosphate + D-Glyceraldehyde 3-phosphate <=> D-Erythrose 4-phosphate + D-Fructose 6-phosphate (R08575, EC 2.2.1.2). Catalysed by transaldolase: RSAU_001637.
(8) D-Erythrose 4-phosphate + D-Xylulose 5-phosphate <=> D-Fructose 6-phosphate + D-Glyceraldehyde 3-phosphate. D-Fructose 6-phosphate + D-Glyceraldehyde 3-phosphate <=> D-Erythrose 4-phosphate + D-Xylulose 5-phosphate (R01067, EC 2.2.1.1). Catalysed by transketolase: tkt.
(9) D-Fructose 6-phosphate <=> alpha-D-Glucose 6-phosphate. alpha-D-Glucose 6-phosphate <=> D-Fructose 6-phosphate (R13199, EC 5.3.1.9). Catalysed by glucose-6-phosphate isomerase: pgi (RSAU_000839).
(10) alpha-D-Glucose 6-phosphate <=> beta-D-Glucose 6-phosphate (R02739, EC 5.3.1.9). Catalysed by glucose-6-phosphate isomerase: pgi.

[Reaction sequence 5]
(1) Pyruvate <=> (S)-2-Acetolactate. (S)-2-Acetolactate + CO2 <=> 2 Pyruvate (R00226, EC 2.2.1.6). Catalysed by acetolactate synthase I/II/III large subunit: ilvB (RSAU_001887), budB (RSAU_002050); acetolactate synthase I/III small subunit: ilvH (RSAU_001888).
(2) (S)-2-Acetolactate <=> 3-Hydroxy-3-methyl-2-oxobutanoic acid (R05071, EC 1.1.1.86). Catalysed by ketol-acid reductoisomerase: ilvC (RSAU_001889).
(3) 3-Hydroxy-3-methyl-2-oxobutanoic acid => (R)-2,3-Dihydroxy-3-methylbutanoate. (R)-2,3-Dihydroxy-3-methylbutanoate + NADP+ <=> 3-Hydroxy-3-methyl-2-oxobutanoic acid + NADPH + H+ (R04440, EC 1.1.1.86). Catalysed by ketol-acid reductoisomerase: ilvC.
- Alternative to steps 2-3: (S)-2-Acetolactate => (R)-2,3-Dihydroxy-3-methylbutanoate. (R)-2,3-Dihydroxy-3-methylbutanoate + NADP+ <=> (S)-2-Acetolactate + NADPH + H+ (R04439, EC 1.1.1.86). Catalysed by ketol-acid reductoisomerase: ilvC.
(4) (R)-2,3-Dihydroxy-3-methylbutanoate <=> 3-Methyl-2-oxobutanoic acid. (R)-2,3-Dihydroxy-3-methylbutanoate <=> 3-Methyl-2-oxobutanoic acid + H2O (R04441, EC 4.2.1.9). Catalysed by dihydroxy-acid dehydratase: ilvD (RSAU_001886).
(5) 3-Methyl-2-oxobutanoic acid <=> L-Valine. L-Valine + 2-Oxoglutarate <=> 3-Methyl-2-oxobutanoic acid + L-Glutamate (R01214, EC 2.6.1.42). Catalysed by branched-chain amino acid aminotransferase: ilvE (RSAU_000506).
(6) New starting compound: 2-Oxobutanoate <=> (S)-2-Aceto-2-hydroxybutanoate. Pyruvate + 2-Oxobutanoate <=> (S)-2-Aceto-2-hydroxybutanoate + CO2 (R08648, EC 2.2.1.6). Catalysed by acetolactate synthase I/II/III large subunit: ilvB, budB; acetolactate synthase I/III small subunit: ilvH.
(7) (S)-2-Aceto-2-hydroxybutanoate <=> (R)-3-Hydroxy-3-methyl-2-oxopentanoate (R05069, EC 1.1.1.86). Catalysed by ketol-acid reductoisomerase: ilvC.
(8) (R)-3-Hydroxy-3-methyl-2-oxopentanoate => (R)-2,3-Dihydroxy-3-methylpentanoate. (R)-2,3-Dihydroxy-3-methylpentanoate + NADP+ <=> (R)-3-Hydroxy-3-methyl-2-oxopentanoate + NADPH + H+ (R05068, EC 1.1.1.86). Catalysed by ketol-acid reductoisomerase: ilvC.
(9) (R)-2,3-Dihydroxy-3-methylpentanoate <=> (S)-3-Methyl-2-oxopentanoic acid. (R)-2,3-Dihydroxy-3-methylpentanoate <=> (S)-3-Methyl-2-oxopentanoic acid + H2O (R05070, EC 4.2.1.9). Catalysed by dihydroxy-acid dehydratase: ilvD.
(10) (S)-3-Methyl-2-oxopentanoic acid <=> L-Isoleucine. L-Isoleucine + 2-Oxoglutarate <=> (S)-3-Methyl-2-oxopentanoic acid + L-Glutamate (R02199, EC 2.6.1.42). Catalysed by branched-chain amino acid aminotransferase: ilvE.

[Reaction sequence 6]
(1) 5-Phospho-alpha-D-ribose 1-diphosphate + L-Glutamine <=> 5-Phosphoribosylamine. 5-Phosphoribosylamine + Diphosphate + L-Glutamate <=> L-Glutamine + 5-Phospho-alpha-D-ribose 1-diphosphate + H2O (R01072, EC 2.4.2.14). Catalysed by amidophosphoribosyltransferase: purF (RSAU_000957).
(2) 5-Phosphoribosylamine <=> 5'-Phosphoribosylglycinamide. ATP + 5-Phosphoribosylamine + Glycine <=> ADP + Orthophosphate + 5'-Phosphoribosylglycinamide (R04144, EC 6.3.4.13). Catalysed by phosphoribosylamine---glycine ligase: purD (RSAU_000961).
(3) 5'-Phosphoribosylglycinamide <=> 5'-Phosphoribosyl-N-formylglycinamide. 10-Formyltetrahydrofolate + 5'-Phosphoribosylglycinamide <=> Tetrahydrofolate + 5'-Phosphoribosyl-N-formylglycinamide (R04325, EC 2.1.2.2). Catalysed by phosphoribosylglycinamide formyltransferase 1: purN (RSAU_000959).
(4) 5'-Phosphoribosyl-N-formylglycinamide <=> 2-(Formamido)-N1-(5'-phosphoribosyl)acetamidine. ATP + 5'-Phosphoribosyl-N-formylglycinamide + L-Glutamine + H2O <=> ADP + Orthophosphate + 2-(Formamido)-N1-(5'-phosphoribosyl)acetamidine + L-Glutamate (R04463, EC 6.3.5.3). Catalysed by phosphoribosylformylglycinamidine synthase subunit PurS: purS (RSAU_000954); phosphoribosylformylglycinamidine synthase subunit PurQ / glutaminase: purQ (RSAU_000955); phosphoribosylformylglycinamidine synthase subunit PurL: purL (RSAU_000956).
(5) 2-(Formamido)-N1-(5'-phosphoribosyl)acetamidine <=> Aminoimidazole ribotide. ATP + 2-(Formamido)-N1-(5'-phosphoribosyl)acetamidine <=> ADP + Orthophosphate + Aminoimidazole ribotide (R04208, EC 6.3.3.1). Catalysed by phosphoribosylformylglycinamidine cyclo-ligase: purM (RSAU_000958).
(6) Aminoimidazole ribotide <=> 5-Carboxyamino-1-(5-phospho-D-ribosyl)imidazole. ATP + Aminoimidazole ribotide + HCO3- <=> ADP + Orthophosphate + 5-Carboxyamino-1-(5-phospho-D-ribosyl)imidazole (R07404, EC 6.3.4.18). Catalysed by 5-(carboxyamino)imidazole ribonucleotide synthase: purK (RSAU_000952).
(7) 5-Carboxyamino-1-(5-phospho-D-ribosyl)imidazole <=> 1-(5-Phospho-D-ribosyl)-5-amino-4-imidazolecarboxylate (R07405, EC 5.4.99.18). Catalysed by 5-(carboxyamino)imidazole ribonucleotide mutase: purE (RSAU_000951).
(8) 1-(5-Phospho-D-ribosyl)-5-amino-4-imidazolecarboxylate <=> 1-(5'-Phosphoribosyl)-5-amino-4-(N-succinocarboxamide)-imidazole. ATP + 1-(5-Phospho-D-ribosyl)-5-amino-4-imidazolecarboxylate + L-Aspartate <=> ADP + Orthophosphate + 1-(5'-Phosphoribosyl)-5-amino-4-(N-succinocarboxamide)-imidazole (R04591, EC 6.3.2.6). Catalysed by phosphoribosylaminoimidazole-succinocarboxamide synthase: purC (RSAU_000953).
(9) 1-(5'-Phosphoribosyl)-5-amino-4-(N-succinocarboxamide)-imidazole <=> 1-(5'-Phosphoribosyl)-5-amino-4-imidazolecarboxamide. 1-(5'-Phosphoribosyl)-5-amino-4-(N-succinocarboxamide)-imidazole <=> Fumarate + 1-(5'-Phosphoribosyl)-5-amino-4-imidazolecarboxamide (R04559, EC 4.3.2.2). Catalysed by adenylosuccinate lyase: purB (RSAU_001795).
(10) 1-(5'-Phosphoribosyl)-5-amino-4-imidazolecarboxamide <=> 1-(5'-Phosphoribosyl)-5-formamido-4-imidazolecarboxamide. 10-Formyltetrahydrofolate + 1-(5'-Phosphoribosyl)-5-amino-4-imidazolecarboxamide <=> Tetrahydrofolate + 1-(5'-Phosphoribosyl)-5-formamido-4-imidazolecarboxamide (R04560, EC 2.1.2.3). Catalysed by phosphoribosylaminoimidazolecarboxamide formyltransferase / IMP cyclohydrolase: purH (RSAU_000960).
(11) 1-(5'-Phosphoribosyl)-5-formamido-4-imidazolecarboxamide <=> IMP. IMP + H2O <=> 1-(5'-Phosphoribosyl)-5-formamido-4-imidazolecarboxamide (R01127, EC 3.5.4.10). Catalysed by phosphoribosylaminoimidazolecarboxamide formyltransferase / IMP cyclohydrolase: purH.

[Reaction sequence 7]
(1) alpha-D-Glucose <=> alpha-D-Glucose 6-phosphate. ATP + alpha-D-Glucose <=> ADP + alpha-D-Glucose 6-phosphate (R01786, EC 2.7.1.2). Catalysed by glucokinase: glkA (RSAU_001412).
(2) alpha-D-Glucose 6-phosphate <=> D-Fructose 6-phosphate. Reaction R13199 (pgi), as in step 9 of reaction sequence 4.
(3) D-Fructose 6-phosphate <=> D-Fructose 1,6-bisphosphate. ATP + D-Fructose 6-phosphate <=> ADP + D-Fructose 1,6-bisphosphate (R00756, EC 2.7.1.11). Catalysed by 6-phosphofructokinase 1: pfkA (RSAU_001556).
(4) D-Fructose 1,6-bisphosphate <=> Glycerone phosphate + D-Glyceraldehyde 3-phosphate (R01068, EC 4.1.2.13). Catalysed by fructose-bisphosphate aldolase, class I: fda (RSAU_002447); fructose-bisphosphate aldolase, class II: fbaA (RSAU_001963).
(5) Glycerone phosphate <=> D-Glyceraldehyde 3-phosphate. D-Glyceraldehyde 3-phosphate <=> Glycerone phosphate (R01015, EC 5.3.1.1). Catalysed by triosephosphate isomerase (TIM): tpiA (RSAU_000752).
(6) D-Glyceraldehyde 3-phosphate <=> 3-Phospho-D-glyceroyl phosphate. D-Glyceraldehyde 3-phosphate + Orthophosphate + NAD+ <=> 3-Phospho-D-glyceroyl phosphate + NADH + H+ (R01061, EC 1.2.1.12, 1.2.1.59). Catalysed by glyceraldehyde 3-phosphate dehydrogenase (phosphorylating): gapA1 (RSAU_000750); glyceraldehyde-3-phosphate dehydrogenase (NAD(P)+) (phosphorylating): gapA (RSAU_001545). Alternatively: D-Glyceraldehyde 3-phosphate + Orthophosphate + NADP+ <=> 3-Phospho-D-glyceroyl phosphate + NADPH + H+ (R01063, EC 1.2.1.59). Catalysed by glyceraldehyde-3-phosphate dehydrogenase (NAD(P)+) (phosphorylating): gapA.
(7) 3-Phospho-D-glyceroyl phosphate <=> 3-Phospho-D-glycerate. ATP + 3-Phospho-D-glycerate <=> ADP + 3-Phospho-D-glyceroyl phosphate (R01512, EC 2.7.2.3). Catalysed by phosphoglycerate kinase: pgk (RSAU_000751).
(8) 3-Phospho-D-glycerate <=> 2-Phospho-D-glycerate. 2-Phospho-D-glycerate <=> 3-Phospho-D-glycerate (R01518, EC 5.4.2.11, 5.4.2.12). Catalysed by 2,3-bisphosphoglycerate-dependent phosphoglycerate mutase: RSAU_000320, gpmA (RSAU_002255); 2,3-bisphosphoglycerate-independent phosphoglycerate mutase: gpmI (RSAU_000753).
(9) 2-Phospho-D-glycerate <=> Phosphoenolpyruvate. 2-Phospho-D-glycerate <=> Phosphoenolpyruvate + H2O (R00658, EC 4.2.1.11). Catalysed by enolase 1/2/3: eno (RSAU_000754).
(10) Phosphoenolpyruvate <=> Pyruvate. ATP + Pyruvate <=> ADP + Phosphoenolpyruvate (R00200, EC 2.7.1.40). Catalysed by pyruvate kinase: pykA (RSAU_001555).

[Reaction sequence 8 (genes listed for only part of it)]
(1) L-Aspartate <=> 4-Phospho-L-aspartate. ATP + L-Aspartate <=> ADP + 4-Phospho-L-aspartate (R00480, EC 2.7.2.4). Catalysed by aspartate kinase: RSAU_001209, lysC (RSAU_001272).
(2) 4-Phospho-L-aspartate <=> L-Aspartate 4-semialdehyde. L-Aspartate 4-semialdehyde + Orthophosphate + NADP+ <=> 4-Phospho-L-aspartate + NADPH + H+ (R02291, EC 1.2.1.11). Catalysed by aspartate-semialdehyde dehydrogenase: asd (RSAU_001273).
(3) L-Aspartate 4-semialdehyde <=> L-Homoserine. L-Homoserine + NAD+ <=> L-Aspartate 4-semialdehyde + NADH + H+ (R01773, EC 1.1.1.3). Catalysed by homoserine dehydrogenase: dhoM (RSAU_001210). Alternatively: L-Homoserine + NADP+ <=> L-Aspartate 4-semialdehyde + NADPH + H+ (R01775, EC 1.1.1.3). Catalysed by homoserine dehydrogenase: dhoM.
(4) L-Homoserine <=> O-Succinyl-L-homoserine. Succinyl-CoA + L-Homoserine <=> CoA + O-Succinyl-L-homoserine (R01777, EC 2.3.1.46). Catalysed by homoserine O-acetyltransferase/O-succinyltransferase: RSAU_000012.
(5) O-Succinyl-L-homoserine <=> L-Cystathionine. O-Succinyl-L-homoserine + L-Cysteine <=> L-Cystathionine + Succinate (R03260, EC 2.5.1.48). Catalysed by cystathionine gamma-synthase: RSAU_000304.
(6) From the product of step 3: L-Homoserine <=> O-Phospho-L-homoserine. ATP + L-Homoserine <=> ADP + O-Phospho-L-homoserine (R01771, EC 2.7.1.39). Catalysed by homoserine kinase: thrB (RSAU_001212).
(7) O-Phospho-L-homoserine <=> L-Cystathionine. Reaction R13363. No gene is listed for this step.
(8) L-Cystathionine <=> L-Homocysteine. L-Cystathionine + H2O <=> L-Homocysteine + Ammonia + Pyruvate (R01286, EC 4.4.1.13). Catalysed by cysteine-S-conjugate beta-lyase: RSAU_000303.
(9) L-Homocysteine <=> L-Methionine. 5-Methyltetrahydrofolate + L-Homocysteine <=> Tetrahydrofolate + L-Methionine (R00946, EC 2.1.1.13). Catalysed by methionine synthase / methylenetetrahydrofolate reductase (NADH): metE2 (RSAU_000302). Alternatively: 5-Methyltetrahydropteroyltri-L-glutamate + L-Homocysteine <=> Tetrahydropteroyltri-L-glutamate + L-Methionine (R04405, EC 2.1.1.14). Catalysed by 5-methyltetrahydropteroyltriglutamate--homocysteine methyltransferase: metE1 (RSAU_000301).

[Reaction sequence 9]
(1) GTP <=> 2,5-Diamino-6-(5-phospho-D-ribosylamino)pyrimidin-4(3H)-one. GTP + 4 H2O <=> Formate + 2,5-Diamino-6-(5-phospho-D-ribosylamino)pyrimidin-4(3H)-one + 2 Orthophosphate (R00425, EC 3.5.4.25). Catalysed by 3,4-dihydroxy 2-butanone 4-phosphate synthase / GTP cyclohydrolase II: ribBA (RSAU_001623).
(2) 2,5-Diamino-6-(5-phospho-D-ribosylamino)pyrimidin-4(3H)-one <=> 5-Amino-6-(5'-phosphoribosylamino)uracil. 2,5-Diamino-6-(5-phospho-D-ribosylamino)pyrimidin-4(3H)-one + H2O <=> 5-Amino-6-(5'-phosphoribosylamino)uracil + Ammonia (R03459, EC 3.5.4.26). Catalysed by diaminohydroxyphosphoribosylaminopyrimidine deaminase / 5-amino-6-(5-phosphoribosylamino)uracil reductase: ribD (RSAU_001625).
(3) 5-Amino-6-(5'-phosphoribosylamino)uracil <=> 5-Amino-6-(5'-phospho-D-ribitylamino)uracil. 5-Amino-6-(5'-phospho-D-ribitylamino)uracil + NADP+ <=> 5-Amino-6-(5'-phosphoribosylamino)uracil + NADPH + H+ (R03458, EC 1.1.1.193). Catalysed by diaminohydroxyphosphoribosylaminopyrimidine deaminase / 5-amino-6-(5-phosphoribosylamino)uracil reductase: ribD.
(4) 5-Amino-6-(5'-phospho-D-ribitylamino)uracil <=> 5-Amino-6-(1-D-ribitylamino)uracil. 5-Amino-6-(5'-phospho-D-ribitylamino)uracil + H2O <=> 5-Amino-6-(1-D-ribitylamino)uracil + Orthophosphate (R07280, EC 3.1.3.104). Catalysed by 5-amino-6-(5-phospho-D-ribitylamino)uracil phosphatase: RSAU_000848.
(5) New starting compound: D-Ribulose 5-phosphate <=> L-3,4-Dihydroxybutan-2-one 4-phosphate. D-Ribulose 5-phosphate <=> L-3,4-Dihydroxybutan-2-one 4-phosphate + Formate (R07281, EC 4.1.99.12). Catalysed by 3,4-dihydroxy 2-butanone 4-phosphate synthase / GTP cyclohydrolase II: ribBA.

The pathway described above: Metabolic pathways - Staphylococcus aureus subsp. aureus 6850 (MSSA)
KEGG pathway saue01100
Class: Pathway map
